A KEGG organism pathway
Organism: Myroides sp. ZB35 (Prokaryotes > Bacteria > Bacteroidota > Myroides)
Derived from the reference map by orthology, which does not show that the pathway is active here.
Only part of this genome's gene assignments is listed here.

Genes
- BK054_01540: isocitrate dehydrogenase (NADP(+)) [K00031; EC 1.1.1.42]
- BK054_07420: mevalonate kinase [K00869; EC 2.7.1.36]
- BK054_17545: hydroxymethylglutaryl-CoA lyase [K01640; EC 4.1.3.4]
- BK054_12510: long-chain fatty acid--CoA ligase [K01897; EC 6.2.1.3]
- BK054_10215: catalase [K03781; EC 1.11.1.6]
- BK054_17405: catalase [K03781; EC 1.11.1.6]
- BK054_01035: superoxide dismutase [K04564; EC 1.15.1.1]
- BK054_02930: superoxide dismutase [K04564; EC 1.15.1.1]
- BK054_04475: superoxide dismutase [K04564; EC 1.15.1.1]

This pathway is Peroxisome - Myroides sp. ZB35.
KEGG pathway myz04146
Class: Cellular Processes > Transport and catabolism
